One subsystem of Shewanella frigidimarina NCIMB 400 SEED model (ModelSEED/ProjectNotebooks), a genome-scale metabolic model of Shewanella frigidimarina NCIMB 400: 8 reactions and 8 genes.

- 2-Oxoglutarate + N-Acetylornithine <=> L-Glutamate + 2-Acetamido-5-oxopentanoate in the cytosol. N2-Acetyl-L-ornithine:2-oxoglutarate aminotransferase (EC 2.6.1.11), encoded by peg.3168.
- Acetyl-CoA + L-Glutamate => CoA + H+ + N-Acetyl-L-glutamate in the cytosol. Acetyl-CoA:L-glutamate N-acetyltransferase (EC 2.3.1.1), encoded by peg.3643.
- ATP + H+ + N-Acetyl-L-glutamate <=> ADP + n-acetylglutamyl-phosphate in the cytosol. ATP:N-acetyl-L-glutamate 5-phosphotransferase (EC 2.7.2.8), encoded by peg.188.
- NADPH + n-acetylglutamyl-phosphate => NADP + Phosphate + 2-Acetamido-5-oxopentanoate in the cytosol. N-Acetyl-L-glutamate-5-semialdehyde:NADP+ 5-oxidoreductase (EC 1.2.1.38), encoded by peg.187.
- H2O + N-Acetylornithine <=> Acetate + Ornithine in the cytosol. N2-Acetyl-L-ornithine amidohydrolase (EC 3.5.1.14), encoded by peg.186.
- Ornithine + Carbamoylphosphate => Phosphate + 2 H+ + Citrulline in the cytosol. Carbamoyl-phosphate:L-ornithine carbamoyltransferase (EC 2.1.3.3), encoded by peg.189.
- ATP + L-Aspartate + Citrulline <=> PPi + AMP + L-Argininosuccinate in the cytosol. L-Citrulline:L-aspartate ligase (AMP-forming) (EC 6.3.4.5), encoded by peg.190.
- L-Argininosuccinate <=> L-Arginine + Fumarate in the cytosol. N-(L-Argininosuccinate) arginie-lyase (EC 4.3.2.1), encoded by peg.191.

Genes: peg.191, peg.3168, peg.3643, peg.187, peg.190, peg.189, peg.186, peg.188

Subsystem: Arginine Biosynthesis